Organism: Bos taurus
Category: Metabolic

## Description
A triglyceride (TG, triacylglycerol, TAG, or triacylglyceride) is an ester derived from glycerol and three fatty acids. Triglycerides are the main constituents of body fat in humans and other animals, as well as vegetable fat. They are also present in the blood to enable the bidirectional transference of adipose fat and blood glucose from the liver, and are a major component of human skin oils (Wikipedia). De novo biosynthesis of triglycerides is also known as the phosphatidic acid pathway, and it is mainly associated with the liver and adipose tissue. All membrane-localized enzymes are coloured dark green in the image. First, dihydroxyacetone phosphate (or glycerone phosphate) from glycolysis is used by the cytosolic enzyme glycerol-3-phosphate dehydrogenase [NAD(+)] to synthesize sn-glycerol 3-phosphate. Second, the mitochondrial outer membrane enzyme glycerol-3-phosphate acyltransferase esterifies an acyl-group to the sn-1 position of sn-glycerol 3-phosphate to form 1-acyl-sn-glycerol 3-phosphate (lysophosphatidic acid or LPA). The next three steps are localized to the endoplasmic reticulum membrane. The enzyme 1-acyl-sn-glycerol-3-phosphate acyltransferase converts LPA into phosphatidic acid (1,2-diacyl-sn-glycerol 3-phosphate) by esterifying an acyl-group to the sn-2 position of the glycerol backbone. Next, magnesium-dependent phosphatidate phosphatase catalyzes the conversion of phosphatidic acid into diacylglycerol. Last, the enzyme diacylglycerol O-acyltransferase synthesizes triacylglycerol from diacylglycerol and a fatty acyl-CoA.

## Proteins
Glycerol-3-phosphate dehydrogenase [NAD(+)], cytoplasmic (GPD1, Q5EA88); Dihydroxyacetone phosphate acyltransferase (GNPAT, A4IF87); Lipin 1 (LPIN1, E1BPE8); Diacylglycerol O-acyltransferase 1 (DGAT1, Q8MK44); 1-acyl-sn-glycerol-3-phosphate acyltransferase alpha (AGPAT1, Q95JH2)

## Metabolites
Coenzyme A; DG(20:0/20:3(8Z,11Z,14Z)/0:0); Dihomo-gamma-Linolenoyl-CoA; Dihydroxyacetone phosphate; Eicosanoyl-CoA; Glycerol 3-phosphate; Hydrogen Ion; LPA(20:0/0:0); NAD; NADH; Osbondoyl-CoA; PA(20:0/20:3(8Z,11Z,14Z)); Phosphate; TG(20:0/20:3(8Z,11Z,14Z)/22:5(4Z,7Z,10Z,13Z,16Z)); Water

## Reactions and transport
1. NADH + Dihydroxyacetone phosphate + Hydrogen Ion => NAD + Glycerol 3-phosphate; catalyst: Glycerol-3-phosphate dehydrogenase [NAD(+)], cytoplasmic (GPD1)
2. Eicosanoyl-CoA + Glycerol 3-phosphate => Coenzyme A + LPA(20:0/0:0); catalyst: Dihydroxyacetone phosphate acyltransferase (GNPAT)
3. Transport: LPA(20:0/0:0) [Mitochondrial Outer Membrane] => LPA(20:0/0:0) [Endoplasmic Reticulum Membrane]
4. LPA(20:0/0:0) + Dihomo-gamma-Linolenoyl-CoA => Coenzyme A + PA(20:0/20:3(8Z,11Z,14Z)); catalyst: 1-acyl-sn-glycerol-3-phosphate acyltransferase alpha (AGPAT1)
5. Water + PA(20:0/20:3(8Z,11Z,14Z)) => DG(20:0/20:3(8Z,11Z,14Z)/0:0) + Phosphate; catalyst: Lipin 1 (LPIN1)
6. DG(20:0/20:3(8Z,11Z,14Z)/0:0) + Osbondoyl-CoA => Coenzyme A + TG(20:0/20:3(8Z,11Z,14Z)/22:5(4Z,7Z,10Z,13Z,16Z)); catalyst: Diacylglycerol O-acyltransferase 1 (DGAT1)

## Linked pathways
Glycolysis via Dihydroxyacetone phosphate

Pathway: De Novo Triacylglycerol Biosynthesis TG(20:0/20:3(8Z,11Z,14Z)/22:5(4Z,7Z,10Z,13Z,16Z)) (SMP0076252, PW077268)